Pathway: Inositol phosphate metabolism - Listeria monocytogenes EGD-e (serotype 1/2a)
KEGG pathway lmo00562
Organism: Listeria monocytogenes EGD-e (serotype 1/2a) (Prokaryotes > Bacteria > Bacilli > Listeria)
Genes are placed on KEGG's reference pathway by orthology. The organism may not use every step.
Class: Metabolism > Carbohydrate metabolism

Reactions:
  1D-myo-Inositol 3-phosphate => myo-Inositol. 1D-myo-Inositol 3-phosphate + H2O <=> myo-Inositol + Orthophosphate (R01187, EC 3.1.3.25). Catalysed by myo-inositol-1(or 4)-monophosphatase: lmo1066.
  1-Phosphatidyl-D-myo-inositol => Inositol 1-phosphate. 1-Phosphatidyl-D-myo-inositol + H2O <=> Inositol 1-phosphate + 1,2-Diacyl-sn-glycerol (R03332, EC 3.1.4.3, 4.6.1.13). Catalysed by phospholipase C: plcB (lmo0205); 1-phosphatidylinositol phosphodiesterase: plcA (lmo0201).
  Inositol 1-phosphate => myo-Inositol. Inositol 1-phosphate + H2O <=> myo-Inositol + Orthophosphate (R01185, EC 3.1.3.25). Catalysed by myo-inositol-1(or 4)-monophosphatase: lmo1066.
  3D-3,5/4-Trihydroxycyclohexane-1,2-dione => 5-Deoxy-D-glucuronate. 3D-3,5/4-Trihydroxycyclohexane-1,2-dione + H2O <=> 5-Deoxy-D-glucuronate (R08603, EC 3.7.1.22). Catalysed by 3D-(3,5/4)-trihydroxycyclohexane-1,2-dione acylhydrolase (decyclizing): lmo0386.
  5-Deoxy-D-glucuronate <=> 2-Deoxy-5-keto-D-gluconic acid (R08503, EC 5.3.1.30). Catalysed by 5-deoxy-glucuronate isomerase: lmo0384.
  2-Deoxy-5-keto-D-gluconic acid => 2-Deoxy-5-keto-D-gluconic acid 6-phosphate. 2-Deoxy-5-keto-D-gluconic acid + ATP <=> 2-Deoxy-5-keto-D-gluconic acid 6-phosphate + ADP (R05661, EC 2.7.1.92). Catalysed by 5-dehydro-2-deoxygluconokinase: lmo0385.
  2-Deoxy-5-keto-D-gluconic acid 6-phosphate => Glycerone phosphate + 3-Oxopropanoate. 2-Deoxy-5-keto-D-gluconic acid 6-phosphate <=> 3-Oxopropanoate + Glycerone phosphate (R05378, EC 4.1.2.29). Catalysed by 6-phospho-5-dehydro-2-deoxy-D-gluconate aldolase: fbaA (lmo2556).
  3-Oxopropanoate => Acetyl-CoA. 3-Oxopropanoate + CoA + NAD+ <=> Acetyl-CoA + CO2 + NADH + H+ (R00705, EC 1.2.1.18, 1.2.1.27). Catalysed by malonate-semialdehyde dehydrogenase (acetylating) / methylmalonate-semialdehyde dehydrogenase: lmo0383.
  3-Oxopropanoate => Acetyl-CoA. 3-Oxopropanoate + CoA + NADP+ <=> Acetyl-CoA + CO2 + NADPH + H+ (R00706, EC 1.2.1.18). Catalysed by malonate-semialdehyde dehydrogenase (acetylating) / methylmalonate-semialdehyde dehydrogenase: lmo0383.
  Glycerone phosphate => D-Glyceraldehyde 3-phosphate. D-Glyceraldehyde 3-phosphate <=> Glycerone phosphate (R01015, EC 5.3.1.1). Catalysed by triosephosphate isomerase (TIM): tpiA (lmo2457), lmo0346.
  myo-Inositol 4-phosphate => myo-Inositol. myo-Inositol 4-phosphate + H2O <=> myo-Inositol + Orthophosphate (R01186, EC 3.1.3.25). Catalysed by myo-inositol-1(or 4)-monophosphatase: lmo1066.
